Pyrimidine metabolism in Lactococcus cremoris subsp. cremoris MG1363
Subsystem of Lactococcus_lactis_subsp._cremoris_MG1363_GCF_000009425.1 (wupeng1998/PEAR), a genome-scale metabolic model of Lactococcus cremoris subsp. cremoris MG1363. It holds 20 reactions and 10 genes.
The model file names no subsystems; reactions are grouped by the subsystem or pathway that their identifiers have in BiGG, VMH, KEGG or MetaCyc, so a group may be only a fragment of its pathway.

1. DTTP:uridine 5'-phosphotransferase, EC 2.7.1.48
   DTTP + Uridine -> DTDP + H+ + UMP  (cytosol)
   Genes: WP_011676564.1

2. DUTP:uridine 5'-phosphotransferase, EC 2.7.1.48
   DUTP + Uridine <-> DUDP + H+ + UMP  (cytosol)
   Genes: WP_011676564.1

3. DUTP:cytidine 5'-phosphotransferase, EC 2.7.1.48
   Cytidine + DUTP <-> CMP + DUDP + H+  (cytosol)
   Genes: WP_011676564.1

4. X
   (S)-Dihydroorotate + H2O <-> N-Carbamoyl-L-aspartate + H+  (cytosol)
   Genes: WP_011835353.1

5. X
   H2O + Pseudouridine 5-phosphate -> 2 H+ + Alpha-D-Ribose 5-phosphate + Uracil  (cytosol)
   Genes: WP_011835366.1 and WP_014735014.1 and WP_014735186.1

6. DCMP deaminase, EC 3.5.4.12
   DCMP + H2O + H+ -> DUMP + Ammonium  (cytosol)
   Genes: WP_011676252.1

7. Pyrimidine-nucleoside phosphorylase (cytosine), EC 2.4.2.2
   Cytosine + Alpha-D-Ribose 1-phosphate <-> Cytidine + Phosphate  (cytosol)
   Genes: WP_011834978.1

8. DGTP:cytidine 5'-phosphotransferase, EC 2.7.1.48
   Cytidine + DGTP -> CMP + DGDP + H+  (cytosol)
   Genes: WP_011676564.1

9. ITP:cytidine 5'-phosphotransferase, EC 2.7.1.48
   Cytidine + ITP -> CMP + H+ + IDP  (cytosol)
   Genes: WP_011676564.1 or WP_011834720.1

10. Pyruvate kinase(5), EC 2.7.1.40
   H+ + IDP + Phosphoenolpyruvate -> ITP + Pyruvate  (cytosol)
   Genes: WP_011835026.1

11. Uridine kinase (ITP:Uridine), EC 2.7.1.48
   ITP + Uridine -> H+ + IDP + UMP  (cytosol)
   Genes: WP_011676564.1

12. UTP:cytidine 5'-phosphotransferase, EC 2.7.1.48
   Cytidine + UTP -> CMP + H+ + UDP  (cytosol)
   Genes: WP_011676564.1

13. DATP:cytidine 5'-phosphotransferase, EC 2.7.1.48
   Cytidine + DATP -> CMP + DADP + H+  (cytosol)
   Genes: WP_011676564.1

14. DCTP:cytidine 5'-phosphotransferase, EC 2.7.1.48
   Cytidine + DCTP -> CMP + DCDP + H+  (cytosol)
   Genes: WP_011676564.1

15. DTTP:cytidine 5'-phosphotransferase, EC 2.7.1.48
   Cytidine + DTTP -> CMP + DTDP + H+  (cytosol)
   Genes: WP_011676564.1

16. DATP:uridine 5'-phosphotransferase, EC 2.7.1.48
   DATP + Uridine -> DADP + H+ + UMP  (cytosol)
   Genes: WP_011676564.1

17. DCTP:uridine 5'-phosphotransferase, EC 2.7.1.48
   DCTP + Uridine -> DCDP + H+ + UMP  (cytosol)
   Genes: WP_011676564.1

18. DGTP:uridine 5'-phosphotransferase, EC 2.7.1.48
   DGTP + Uridine -> DGDP + H+ + UMP  (cytosol)
   Genes: WP_011676564.1

19. UTP:uridine 5'-phosphotransferase, EC 2.7.1.48
   Uridine + UTP -> H+ + UDP + UMP  (cytosol)
   Genes: WP_011676564.1

20. X
   1198 Reduced FMN + 1198 UTP -> 1198 DUTP + 1198 FMN + 1198 H2O  (cytosol)
   Genes: WP_011834354.1